Betaproteobacteria_bacterium (AuReMe/HoloInteract): pyrimidine deoxyribonucleosides salvage
Organism: Betaproteobacteria bacterium
4 reactions and 4 genes.

- H+ + H2O + 2'-deoxycytidine => 2'-deoxyuridine + ammonium in the cytosol. nucleoside deaminase, encoded by (IPN24_10910) or (IPN24_14825).
- 2'-deoxyuridine + ATP => H+ + dUMP + ADP in the cytosol. deoxynucleoside kinase, encoded by IPN24_12985.
- a 5,10-methylenetetrahydrofolate + dUMP => dTMP + a 7,8-dihydrofolate in the cytosol. thymidylate synthase, encoded by IPN24_05785.
- thymidine + ATP => H+ + dTMP + ADP in the cytosol. deoxynucleoside kinase, encoded by IPN24_12985.

Genes: IPN24_10910, IPN24_14825, IPN24_12985, IPN24_05785